L-ornithine biosynthesis II in an organism or community that the file does not name
Subsystem of filtered-Reactions.tbl (DriesClose/Validation-PaRMMoSaHN), a genome-scale metabolic model of an organism or community that the file does not name. It holds 3 reactions and 2 genes.

1. ATP:L-glutamate 5-phosphotransferase, EC 2.7.2.11
   ATP + L-Glutamate <=> ADP + L-Glutamyl 5-phosphate  (cytosol)
   Genes: BCPNCO_16630
   KEGG R00239; MetaNetX MNXR100277

2. L-glutamate-5-semialdehyde:NADP+ 5-oxidoreductase (phosphorylating), EC 1.2.1.41
   H+ + NADPH + L-Glutamyl 5-phosphate => Phosphate + NADP + L-Glutamate5-semialdehyde  (cytosol)
   Genes: BCPNCO_16635
   KEGG R03313; MetaNetX MNXR99896

3. (S)-4-Amino-5-oxopentanoate:NADP+ 5-oxidoreductase, EC 1.2.1.41
   NADPH + L-Glutamyl 1-phosphate => Phosphate + NADP + L-Glutamate1-semialdehyde  (cytosol)
   Genes: BCPNCO_16635